AGORA2 Enterococcus faecalis B1933: Folate metabolism
Organism: Enterococcus faecalis B1933
22 reactions and 15 genes.

1. 4-amino-4-deoxychorismate synthase (ADCS), EC 2.6.1.85
   chorismate + L-glutamine -> 4-amino-4-deoxychorismate + L-glutamate  (cytosol)

2. 4-aminobenzoate synthase (ADCL), EC 4.1.3.38
   4-amino-4-deoxychorismate -> 4-Aminobenzoate + H+ + Pyruvate  (cytosol)

3. dihydropteroate synthase (DHPS), EC 2.5.1.15
   2-Amino-4-hydroxy-6-hydroxymethyl-7,8-dihydropteridine + 4-Aminobenzoate -> Dihydropteroate + H2O  (cytosol)
   Genes: SO9_RS20100

4. dihydrofolate synthase (DHFS), EC 6.3.2.12
   ATP + Dihydropteroate + L-glutamate -> ADP + 7,8-Dihydrofolate + H+ + phosphate  (cytosol)
   Genes: 1157383.3.2708_11_19.peg

5. dihydrofolate reductase (DHFOR2), EC 1.5.1.3
   7,8-Dihydrofolate + NADP+ <-> Folate + NADPH  (cytosol)
   Genes: SO9_RS12220

6. Dihydrofolate Reductase (DHFR), EC 1.5.1.3
   7,8-Dihydrofolate + H+ + NADPH <-> NADP+ + 5,6,7,8-Tetrahydrofolate  (cytosol)
   Genes: 1157383.3.1527_12.peg or 1157383.3.285_12.peg

7. TetrahydrofolateL-glutamate gamma-ligase (ADP-forming) (FPGS_tm), EC 6.3.2.17
   ATP + L-glutamate + 5,6,7,8-Tetrahydrofolate -> ADP + H+ + phosphate + Tetrahydrofolyl-[Glu](2)  (cytosol)
   Genes: 1157383.3.2708_11_19.peg

8. Formate-Tetrahydrofolate Ligase (FTHFL), EC 6.3.2.17
   ATP + Formate + 5,6,7,8-Tetrahydrofolate -> 10-Formyltetrahydrofolate + ADP + phosphate  (cytosol)
   Genes: SO9_RS12920

9. Folylpolyglutamate Synthetase (10Fthf) (FPGS7), EC 6.3.2.17
   10-Formyltetrahydrofolate + ATP + 4 L-glutamate -> 10-formyltetrahydrofolate-[Glu](5) + ADP + 3 H2O + H+ + phosphate  (cytosol)
   Genes: SO9_RS18220 and SO9_RS18220

10. Methenyltetrahydrofolate Cyclohydrolase (MTHFC), EC 3.5.4.9
   H2O + 5,10-Methenyltetrahydrofolate <-> 10-Formyltetrahydrofolate + H+  (cytosol)
   Genes: SO9_RS12920 or (SO9_RS09215 and SO9_RS09215)

11. dihydropteroate synthase (FOLD3), EC 2.5.1.15
   2-Amino-4-hydroxy-6-hydroxymethyl-7,8-dihydropteridine diphosphate + 4-Aminobenzoate -> Dihydropteroate + Diphosphate  (cytosol)
   Genes: 1157383.3.3080.peg

12. alkaline phosphatase (Dihydroneopterin) (AKP1), EC 3.1.3.1
   7,8-dihydroneopterin 3-triphosphate(4-) + 3 H2O -> Dihydroneopterin + 2 H+ + 3 phosphate  (cytosol)
   Genes: SO9_RS18760

13. dihydroneopterin aldolase (DHNPA), EC 4.1.2.25
   Dihydroneopterin -> 2-Amino-4-hydroxy-6-hydroxymethyl-7,8-dihydropteridine + glycolaldehyde  (cytosol)
   Genes: 1157383.3.3084_7.peg

14. 2-amino-4-hydroxy-6-hydroxymethyldihydropteridine diphosphokinase (HPPK), EC 2.7.6.3
   2-Amino-4-hydroxy-6-hydroxymethyl-7,8-dihydropteridine + ATP -> 2-Amino-4-hydroxy-6-hydroxymethyl-7,8-dihydropteridine diphosphate + AMP + H+  (cytosol)
   Genes: 1157383.3.3083.peg

15. Meso-diaminopimelate D-dehydrogenase (DAPMDH), EC 1.4.1.16
   meso-2,6-Diaminoheptanedioate + H2O + NADP+ <-> H+ + L-2-Amino-6-oxopimelate + NADPH + Ammonium  (cytosol)
   Genes: 1157383.3.1459.peg

16. 5-Formethyltetrahydrofolate Cyclo-Ligase (FTHFCL), EC 6.3.3.2
   5-formyltetrahydrofolate(2-) + ATP -> ADP + 5,10-Methenyltetrahydrofolate + phosphate  (cytosol)
   Genes: SO9_RS17535

17. Methylenetetrahydrofolate Dehydrogenase (NADP) (MTHFD), EC 1.5.1.5
   5,10-Methylenetetrahydrofolate + NADP+ <-> 5,10-Methenyltetrahydrofolate + NADPH  (cytosol)
   Genes: SO9_RS09215 and SO9_RS09215

18. methylenetetrahydrofolate reductase NADPH2 (METFR), EC 1.5.1.20
   5-Methyltetrahydrofolate + NADP+ <-> 2 H+ + 5,10-Methylenetetrahydrofolate + NADPH  (cytosol)

19. GTP 7, 8-8, 9-Dihydrolase (r0120), EC 3.5.4.16
   GTP + H2O -> Formamidopyrimidine nucleoside triphosphate  (cytosol)
   Genes: SO9_RS20110

20. Formamidopyrimidine Nucleoside Triphosphate 7, 8-8, 9-Dihydrolase (r0775), EC 3.5.4.16
   Formamidopyrimidine nucleoside triphosphate + H2O -> 2,5-Diaminopyrimidine nucleoside triphosphate + Formate + H+  (cytosol)
   Genes: SO9_RS20110

21. GTP 7, 8-8, 9-Dihydrolase (r0777), EC 3.5.4.16
   2,5-Diaminopyrimidine nucleoside triphosphate -> 2,5-Diamino-6-(5-triphosphoryl-3,4-trihydroxy-2-oxopentyl)- amino-4-oxopyrimidine  (cytosol)
   Genes: SO9_RS20110

22. 2-Amino-4-Hydroxy-6- (Erythro-1, 2, 3-Trihydroxypropyl) Dihydropteridine Triphosphate 7, 8-8, 9-Dihydrolase (r0708), EC 3.5.4.16
   7,8-dihydroneopterin 3-triphosphate(4-) + H2O -> 2,5-Diamino-6-(5-triphosphoryl-3,4-trihydroxy-2-oxopentyl)- amino-4-oxopyrimidine  (cytosol)
   Genes: SO9_RS20110